MetaCyc:glycolysis II (from fructose 6-phosphate) in Arabidopsis thaliana
Subsystem of Model Exported from COBRA Toolbox (emilpaulitz/PCM), a genome-scale metabolic model of Arabidopsis thaliana. It holds 9 reactions and 33 genes.

1. 2-phospho-D-glycerate hydro-lyase (phosphoenolpyruvate-forming), EC 4.2.1.11
   2-Phosphoglycerate <-> H2O, water + Phosphoenolpyruvate  (chloroplast)
   Genes: H0E87_021406 or H0E87_021420 or lcl_JACEGQ020000012.1_prot_KAH8491790.1_974 or lcl_JACEGQ020000012.1_prot_KAH8491809.1_993

2. D-Fructose-1,6-bisphosphate 1-phosphohydrolase, EC 3.1.3.11
   H2O, water + Fructose 1,6-bisphosphate -> Orthophosphate + 2 H+, proton + D-Fructose 6-phosphate  (chloroplast)
   Genes: H0E87_026665 or lcl_JACEGQ020000016.1_prot_KAH8484982.1_370

3. ATP:D-fructose-6-phosphate 1-phosphotransferase, EC 2.7.1.11
   Adenosine 5-triphosphate + H+, proton + D-Fructose 6-phosphate -> Adenosine 5-diphosphate + Fructose 1,6-bisphosphate  (chloroplast)
   Genes: H0E87_014868 or lcl_JACEGQ020000007.1_prot_KAH8503776.1_1596

4. ATP:3-phospho-D-glycerate 1-phosphotransferase, EC 2.7.2.3
   Adenosine 5-triphosphate + 3-Phosphoglycerate <-> Adenosine 5-diphosphate + 3-Phospho-D-glyceroyl phosphate  (chloroplast)
   Genes: H0E87_016140 or H0E87_019441 or lcl_JACEGQ020000008.1_prot_KAH8501202.1_1622 or lcl_JACEGQ020000008.1_prot_KAH8501203.1_1623 or lcl_JACEGQ020000008.1_prot_KAH8501204.1_1624 or lcl_JACEGQ020000010.1_prot_KAH8496696.1_1788 or lcl_JACEGQ020000010.1_prot_KAH8496697.1_1789 or lcl_JACEGQ020000010.1_prot_KAH8496698.1_1790

5. Pyr kinase, EC 2.7.1.40
   Adenosine 5-diphosphate + Phosphoenolpyruvate + H+, proton -> Adenosine 5-triphosphate + Pyruvate  (chloroplast)
   Genes: (PKp3 and PKP-ALPHA) or (PKP-ALPHA and lcl_JACEGQ020000012.1_prot_KAH8492048.1_1232)

6. ATP:pyruvate,water phosphotransferase, EC 2.7.9.2
   H2O, water + Adenosine 5-triphosphate + Pyruvate -> Orthophosphate + Adenosine 5-monophosphate + Phosphoenolpyruvate + 2 H+, proton  (chloroplast)
   Genes: GRMZM2G412611_T01.CDS
   Note: Evidence and GPR from Uniprot or BRENDA

7. D-glyceraldehyde-3-phosphate:NAD+ oxidoreductase (phosphorylating), EC 1.2.1.12, 1.2.1.59
   NAD+ + Orthophosphate + Glyceraldehyde 3-phosphate <-> NADH + H+, proton + 3-Phospho-D-glyceroyl phosphate  (chloroplast)
   Genes: lcl_JACEGQ020000008.1_prot_KAH8501209.1_1629

8. D-fructose-1,6-bisphosphate D-glyceraldehyde-3-phosphate-lyase (glycerone-phosphate-forming), EC 4.1.2.13
   Fructose 1,6-bisphosphate <-> 4 H+, proton + Dihydroxyacetone phosphate + Glyceraldehyde 3-phosphate  (chloroplast)
   Genes: H0E87_008253 or H0E87_014823 or H0E87_015789 or H0E87_017217 or H0E87_019042 or lcl_JACEGQ020000004.1_prot_KAH8510639.1_813 or lcl_JACEGQ020000007.1_prot_KAH8503698.1_1518 or lcl_JACEGQ020000008.1_prot_KAH8500688.1_1108 or lcl_JACEGQ020000009.1_prot_KAH8498202.1_515 or lcl_JACEGQ020000010.1_prot_KAH8496104.1_1196

9. D-glyceraldehyde-3-phosphate aldose-ketose-isomerase, EC 5.3.1.1
   Glyceraldehyde 3-phosphate <-> Dihydroxyacetone phosphate  (chloroplast)
   Genes: H0E87_008227 or H0E87_017192

Genes: H0E87_021406, H0E87_021420, lcl_JACEGQ020000012.1_prot_KAH8491790.1_974, lcl_JACEGQ020000012.1_prot_KAH8491809.1_993, H0E87_014868, lcl_JACEGQ020000007.1_prot_KAH8503776.1_1596, H0E87_026665, lcl_JACEGQ020000016.1_prot_KAH8484982.1_370, H0E87_008227, H0E87_017192, lcl_JACEGQ020000008.1_prot_KAH8501209.1_1629, H0E87_008253, H0E87_014823, H0E87_015789, H0E87_017217, H0E87_019042, lcl_JACEGQ020000004.1_prot_KAH8510639.1_813, lcl_JACEGQ020000007.1_prot_KAH8503698.1_1518, lcl_JACEGQ020000008.1_prot_KAH8500688.1_1108, lcl_JACEGQ020000009.1_prot_KAH8498202.1_515, lcl_JACEGQ020000010.1_prot_KAH8496104.1_1196, H0E87_016140, H0E87_019441, lcl_JACEGQ020000008.1_prot_KAH8501202.1_1622, lcl_JACEGQ020000008.1_prot_KAH8501203.1_1623, lcl_JACEGQ020000008.1_prot_KAH8501204.1_1624, lcl_JACEGQ020000010.1_prot_KAH8496696.1_1788, lcl_JACEGQ020000010.1_prot_KAH8496697.1_1789, lcl_JACEGQ020000010.1_prot_KAH8496698.1_1790, PKp3, PKP-ALPHA, lcl_JACEGQ020000012.1_prot_KAH8492048.1_1232, GRMZM2G412611_T01.CDS